# Biosynthesis of nucleotide sugars - Intestinibaculum porci
KEGG pathway ebm01250
Organism: Intestinibaculum porci (Prokaryotes > Bacteria > other Bacillota > Intestinibaculum)
The steps and any description are KEGG's general ones. This genome's genes are matched to them by orthology.
Only part of this genome's gene assignments is listed here.
Class: Pathway map

[UDP-MurNAc biosynthesis, Fru-6P => UDP-MurNAc (module M00995, complete in this genome)]
Step 1: D-Fructose 6-phosphate => D-Glucosamine 6-phosphate. L-Glutamine + D-Fructose 6-phosphate <=> L-Glutamate + D-Glucosamine 6-phosphate (R00768, EC 2.6.1.16). Catalysed by glutamine---fructose-6-phosphate transaminase (isomerizing): glmS (SG0102_09450).
Step 2: D-Glucosamine 6-phosphate => alpha-D-Glucosamine 1-phosphate. alpha-D-Glucosamine 1-phosphate <=> D-Glucosamine 6-phosphate (R02060, EC 5.4.2.10). Catalysed by phosphoglucosamine mutase: glmM_1 (SG0102_04270), glmM_2 (SG0102_07370).
Step 3: alpha-D-Glucosamine 1-phosphate => N-Acetyl-alpha-D-glucosamine 1-phosphate. Acetyl-CoA + alpha-D-Glucosamine 1-phosphate <=> CoA + N-Acetyl-alpha-D-glucosamine 1-phosphate (R05332, EC 2.3.1.157). Catalysed by bifunctional UDP-N-acetylglucosamine pyrophosphorylase / glucosamine-1-phosphate N-acetyltransferase: SG0102_02280, SG0102_21820.
Step 4: N-Acetyl-alpha-D-glucosamine 1-phosphate => UDP-N-acetyl-alpha-D-glucosamine. UTP + N-Acetyl-alpha-D-glucosamine 1-phosphate <=> Diphosphate + UDP-N-acetyl-alpha-D-glucosamine (R00416, EC 2.7.7.23). Catalysed by bifunctional UDP-N-acetylglucosamine pyrophosphorylase / glucosamine-1-phosphate N-acetyltransferase: SG0102_02280, SG0102_21820.
Step 5: UDP-N-acetyl-alpha-D-glucosamine => UDP-N-acetyl-3-(1-carboxyvinyl)-D-glucosamine. Phosphoenolpyruvate + UDP-N-acetyl-alpha-D-glucosamine <=> UDP-N-acetyl-3-(1-carboxyvinyl)-D-glucosamine + Orthophosphate (R00660, EC 2.5.1.7). Catalysed by UDP-N-acetylglucosamine 1-carboxyvinyltransferase: murAB (SG0102_03430).
Step 6: UDP-N-acetyl-3-(1-carboxyvinyl)-D-glucosamine => UDP-N-acetylmuramate. UDP-N-acetylmuramate + NAD+ <=> UDP-N-acetyl-3-(1-carboxyvinyl)-D-glucosamine + NADH + H+ (R03191, EC 1.3.1.98). Catalysed by UDP-N-acetylmuramate dehydrogenase: murB (SG0102_08390), murB1 (SG0102_24480). Alternatively: UDP-N-acetylmuramate + NADP+ <=> UDP-N-acetyl-3-(1-carboxyvinyl)-D-glucosamine + NADPH + H+ (R03192, EC 1.3.1.98). Catalysed by UDP-N-acetylmuramate dehydrogenase: murB, murB1.

[dTDP-L-Rha biosynthesis, Glc-1P => dTDP-L-Rha (module M00793, complete in this genome)]
Step 1: D-Glucose 1-phosphate => dTDP-glucose. dTTP + D-Glucose 1-phosphate <=> Diphosphate + dTDP-glucose (R02328, EC 2.7.7.24). Catalysed by glucose-1-phosphate thymidylyltransferase: rfbA (SG0102_22230).
Step 2: dTDP-glucose => dTDP-4-oxo-6-deoxy-D-glucose. dTDP-glucose <=> dTDP-4-oxo-6-deoxy-D-glucose + H2O (R06513, EC 4.2.1.46). Catalysed by dTDP-glucose 4,6-dehydratase: SG0102_22220.
Step 3: dTDP-4-oxo-6-deoxy-D-glucose <=> dTDP-4-dehydro-beta-L-rhamnose (R06514, EC 5.1.3.13). Catalysed by dTDP-4-dehydrorhamnose 3,5-epimerase: SG0102_22200.
Step 4: dTDP-4-dehydro-beta-L-rhamnose => dTDP-L-rhamnose. dTDP-L-rhamnose + NADP+ <=> dTDP-4-dehydro-beta-L-rhamnose + NADPH + H+ (R02777, EC 1.1.1.133). Catalysed by dTDP-4-dehydrorhamnose reductase: rbfD (SG0102_22210), SG0102_29470.

[UDP-Gal biosynthesis, Gal => UDP-Gal (module M00554, complete in this genome)]
Step 1: alpha-D-Galactose => alpha-D-Galactose 1-phosphate. ATP + alpha-D-Galactose <=> ADP + alpha-D-Galactose 1-phosphate (R01092, EC 2.7.1.6). Catalysed by galactokinase: galK (SG0102_29100).
Step 2: alpha-D-Galactose 1-phosphate => UDP-alpha-D-galactose. UDP-glucose + alpha-D-Galactose 1-phosphate <=> D-Glucose 1-phosphate + UDP-alpha-D-galactose (R00955, EC 2.7.7.12). Catalysed by UDPglucose--hexose-1-phosphate uridylyltransferase: galT (SG0102_29110).

[UDP-Galf biosynthesis, UDP-Glc => UDP-Galf (module M01004, complete in this genome)]
Step 1: UDP-glucose <=> UDP-alpha-D-galactose (R00291, EC 5.1.3.2). Catalysed by UDP-glucose 4-epimerase: SG0102_22140, SG0102_29130.
Step 2: UDP-alpha-D-galactose <=> UDP-alpha-D-galactofuranose (R00505, EC 5.4.99.9). Catalysed by UDP-galactopyranose mutase: SG0102_21960.

[UDP-Glc biosynthesis, Glc => UDP-Glc (module M00549, partly present)]
Step 1: alpha-D-Glucose => alpha-D-Glucose 6-phosphate. ATP + alpha-D-Glucose <=> ADP + alpha-D-Glucose 6-phosphate (R01786, EC 2.7.1.2). Catalysed by glucokinase: glcK (SG0102_09120).
Step 2: alpha-D-Glucose 6-phosphate => D-Glucose 1-phosphate. D-Glucose 1-phosphate <=> alpha-D-Glucose 6-phosphate (R00959, EC 5.4.2.2). Catalysed by phosphoglucomutase: SG0102_03270.
Step 3: D-Glucose 1-phosphate => UDP-glucose. Reaction R00289.

[Further reactions]
D-Fructose 6-phosphate <=> D-Mannose 6-phosphate. D-Mannose 6-phosphate <=> D-Fructose 6-phosphate (R00772, EC 5.3.1.8). Catalysed by mannose-6-phosphate isomerase: pmi (SG0102_13830).
D-Glucose 1-phosphate => ADP-glucose. ATP + D-Glucose 1-phosphate <=> Diphosphate + ADP-glucose (R00948, EC 2.7.7.27). Catalysed by glucose-1-phosphate adenylyltransferase: glgC_1 (SG0102_06910), glgC_2 (SG0102_06920).
alpha-D-Glucose 6-phosphate <=> D-Fructose 6-phosphate (R13199, EC 5.3.1.9). Catalysed by glucose-6-phosphate isomerase: pgi (SG0102_20510).
UDP-L-arabinose <=> UDP-L-arabinofuranose (R09009, EC 5.4.99.9). Catalysed by UDP-galactopyranose mutase: SG0102_21960.
D-Fructose => D-Fructose 6-phosphate. ATP + D-Fructose <=> ADP + D-Fructose 6-phosphate (R00760, EC 2.7.1.4). Catalysed by fructokinase: gmuE (SG0102_00710), scrK (SG0102_02210).

[Modules complete in this genome]
UDP-Gal biosynthesis, Gal => UDP-Gal (M00554)
dTDP-L-Rha biosynthesis, Glc-1P => dTDP-L-Rha (M00793)
UDP-GlcNAc biosynthesis, prokaryotes, Fru-6P => UDP-GlcNAc (M00909)
UDP-MurNAc biosynthesis, Fru-6P => UDP-MurNAc (M00995)
UDP-Galf biosynthesis, UDP-Glc => UDP-Galf (M01004)
